Path2Models BMID000000140236: Fructose and mannose metabolism
Organism: Azospira oryzae (strain ATCC BAA-33 / DSM 13638 / PS)
16 reactions and 28 genes.
The model assigns no subsystems; reactions are grouped by the KEGG pathway of their KEGG reaction, so a group may be only a fragment of its pathway. Arrows are two-way because the pipeline did not curate directions.

reaction | equation | compartment | EC | gene rule | PMID
D-fructose-1,6-bisphosphate D-glyceraldehyde-3-phosphate-lyase (glycerone-phosphate-forming) | D-fructofuranose 1,6-bisphosphate(4-) <=> D-glyceraldehyde 3-phosphate + glycerone phosphate | intracellular | 4.1.2.13 | Dsui_0050 or MetaCyc_GHAS_50_MONOMER | -
D-glyceraldehyde-3-phosphate aldose-ketose-isomerase | glycerone phosphate <=> D-glyceraldehyde 3-phosphate | intracellular | 5.3.1.1 | Dsui_3052 or MetaCyc_GHAS_3051_MONOMER | -
D-Fructose 1-phosphate D-glyceraldehyde-3-phosphate-lyase | D-glyceraldehyde + glycerone phosphate <=> D-fructofuranose 1-phosphate(2-) | intracellular | 4.1.2.13 | Dsui_0050 or MetaCyc_GHAS_50_MONOMER | -
L-Fuculose-1-phosphate lactaldehyde-lyase | (S)-lactaldehyde + glycerone phosphate <=> L-fuculose 1-phosphate(2-) | intracellular | 4.1.2.17 | Dsui_3380 | -
ATP:D-fructose-6-phosphate 1-phosphotransferase | H(+) + D-fructofuranose 1,6-bisphosphate(4-) + ADP <=> ATP + beta-D-fructofuranose 6-phosphate(2-) | intracellular | 2.7.1.11 | Dsui_3261 or Dsui_1563 or MetaCyc_GHAS_3260_MONOMER | -
D-Fructose-1,6-bisphosphate 1-phosphohydrolase | H2O + D-fructofuranose 1,6-bisphosphate(4-) <=> beta-D-fructofuranose 6-phosphate(2-) + phosphate | intracellular | 3.1.3.11 | Dsui_1563 or Dsui_3261 or MetaCyc_GHAS_1563_MONOMER or MetaCyc_GHAS_1566_MONOMER or MetaCyc_GHAS_2365_MONOMER | -
ATP:D-fructose 6-phosphotransferase | H(+) + ADP + beta-D-fructofuranose 6-phosphate(2-) <=> beta-D-fructofuranose + ATP | intracellular | 2.7.1.1, 2.7.1.4 | Dsui_0801 | -
D-mannose-6-phosphate aldose-ketose-isomerase | beta-D-fructofuranose 6-phosphate(2-) <=> D-mannopyranose 6-phosphate(2-) | intracellular | 5.3.1.8 | Dsui_0087 or MetaCyc_GHAS_87_MONOMER or MetaCyc_GHAS_1255_MONOMER or MetaCyc_GHAS_3257_MONOMER | -
D-mannose 6-phosphate 1,6-phosphomutase | alpha-D-mannose 1-phosphate(2-) <=> D-mannopyranose 6-phosphate(2-) | intracellular | 5.4.2.8 | Dsui_3344 or MetaCyc_GHAS_3343_MONOMER | -
diphosphate:D-fructose-6-phosphate 1-phosphotransferase | H(+) + D-fructofuranose 1,6-bisphosphate(4-) + phosphate <=> diphosphate(3-) + beta-D-fructofuranose 6-phosphate(2-) | intracellular | 2.7.1.90 | Dsui_1563 or Dsui_3261 or MetaCyc_GHAS_3260_MONOMER | -
beta-D-fructose-2,6-bisphosphate 2-phosphohydrolase | H2O + beta-D-fructofuranose 2,6-bisphosphate(4-) <=> beta-D-fructofuranose 6-phosphate(2-) + phosphate | intracellular | 3.1.3.25, 3.1.3.46 | MetaCyc_GHAS_470_MONOMER or MetaCyc_GHAS_920_MONOMER or MetaCyc_GHAS_1264_MONOMER or MetaCyc_GHAS_2993_MONOMER | -
GTP:alpha-D-mannose-1-phosphate guanylyltransferase | H(+) + GTP + alpha-D-mannose 1-phosphate(2-) <=> diphosphate(3-) + GDP-alpha-D-mannose | intracellular | 2.7.7.13 | Dsui_0087 or MetaCyc_GHAS_87_MONOMER | -
GDP-mannose 4,6-hydro-lyase (GDP-4-dehydro-6-deoxy-D-mannose-forming) | H2O + GDP-4-dehydro-6-deoxy-alpha-D-mannose(2-) <=> GDP-alpha-D-mannose | intracellular | 4.2.1.47 | Dsui_0060 or Dsui_0085 or MetaCyc_GHAS_60_MONOMER or MetaCyc_GHAS_85_MONOMER | -
GDP:D-mannose-1-phosphate guanylyltransferase | H(+) + GDP-alpha-D-mannose + phosphate <=> H(+) + GDP(2-) + alpha-D-mannose 1-phosphate(2-) | intracellular | 2.7.7.22 | Dsui_0087 or MetaCyc_GHAS_87_MONOMER | -
GDP-L-fucose:NADP+ 4-oxidoreductase (3,5-epimerizing) | H(+) + GDP-4-dehydro-6-deoxy-alpha-D-mannose(2-) + NADPH <=> GDP-beta-L-fucose(2-) + NADP(+) | intracellular | 1.1.1.271 | Dsui_0086 | -
R03234 | H(+) + NADPH + L-sorbose 1-phosphate <=> D-glucitol 6-phosphate + NADP(+) | intracellular | 1.1.1.- | Dsui_2116 | -